TCA cycle II (plants and fungi) in an organism or community that the file does not name
Subsystem of VYCS01-draft (chinnyy/Gapseq_sponge_MAGs), a genome-scale metabolic model of an organism or community that the file does not name. It holds 15 reactions and 6 genes.

reaction | equation | compartment | EC | gene rule | PMID
rxn00248_c0: (S)-malate:NAD+ oxidoreductase | NAD + L-Malate <=> H+ + NADH + Oxaloacetate | cytosol | 1.1.1.37 | contig_1_796641_795751 | -
rxn00256_c0: acetyl-CoA:oxaloacetate C-acetyltransferase (thioester-hydrolysing) | H2O + Acetyl-CoA + Oxaloacetate => H+ + CoA + Citrate | cytosol | 2.3.3.16, 2.3.3.1, 4.1.3.7 | contig_1_1160236_1161375 | -
rxn00973_c0: citrate hydroxymutase | Citrate <=> Isocitrate | cytosol | 4.2.1.3, 4.2.1.4 | contig_1_838896_836731 | -
rxn00505_c0: Isocitrate:NAD+ oxidoreductase (decarboxylating) | NAD + Isocitrate => CO2 + NADH + 2-Oxoglutarate | cytosol | 1.1.1.87, 1.1.1.286 | contig_1_1016431_1017438 | -
rxn01388_c0: isocitrate hydro-lyase (cis-aconitate-forming) | Isocitrate <=> H2O + cis-Aconitate | cytosol | 4.2.1.3, 4.2.1.4 | contig_1_838896_836731 | -
rxn00974_c0: citrate hydro-lyase (cis-aconitate-forming) | Citrate <=> H2O + cis-Aconitate | cytosol | 4.2.1.3, 4.2.1.4 | contig_1_838896_836731 | -
rxn15280_c0: isocitrate hydro-lyase (cis-aconitate-forming) | D-threo-Isocitric acid <=> H2O + cis-Aconitate | cytosol | 4.2.1.3, 4.2.1.4 | contig_1_838896_836731 | -
rxn15281_c0: isocitrate hydro-lyase (cis-aconitate-forming) | D-erythro-Isocitric acid <=> H2O + cis-Aconitate | cytosol | 4.2.1.3, 4.2.1.4 | contig_1_838896_836731 | -
rxn15171_c0: citrate hydroxymutase | Citrate <=> D-threo-Isocitric acid | cytosol | 4.2.1.3, 4.2.1.4 | contig_1_838896_836731 | -
rxn15172_c0: citrate hydroxymutase | Citrate <=> D-erythro-Isocitric acid | cytosol | 4.2.1.3, 4.2.1.4 | contig_1_838896_836731 | -
rxn00799_c0: (S)-malate hydro-lyase (fumarate-forming) | L-Malate <=> H2O + Fumarate | cytosol | 4.2.1.2 | contig_1_1241688_1240342 | -
rxn08527_c0: fumarate reductase | Fumarate + Menaquinol 8 => Succinate + Menaquinone 8 | cytosol | 1.3.5.4 | contig_1_326213_324888 | -
rxn13706_c0: succinate dehydrogenase (menaquinol 7:0 proton) | Fumarate [cytosol] + mql7 [extracellular space] <=> Succinate [cytosol] + Menaquinone 7 [extracellular space] | several | 1.3.5.4 | contig_1_326213_324888 | -
rxn08528_c0: fumarate reductase | Fumarate + 2-Demethylmenaquinol 8 => Succinate + 2-Demethylmenaquinone 8 | cytosol | 1.3.5.4 | contig_1_326213_324888 | -
rxn13707_c0: succinate dehydrogenase (methylmenaquinol 7: 0proton) | Fumarate [cytosol] + methymenaquinol 7 [extracellular space] => Succinate [cytosol] + methylmenaquinone 7 [extracellular space] | several | 1.3.5.4 | contig_1_326213_324888 | -

Genes: contig_1_796641_795751, contig_1_1160236_1161375, contig_1_1016431_1017438, contig_1_1241688_1240342, contig_1_838896_836731, contig_1_326213_324888